2-Oxocarboxylic acid metabolism - Bremerella volcania
KEGG pathway bvo01210
Organism: Bremerella volcania (Prokaryotes > Bacteria > Planctomycetota > Bremerella)
Projected from a reference pathway through KEGG orthologs, so not all of it need apply to this organism.
Class: Pathway map

## Valine/isoleucine biosynthesis, pyruvate => valine / 2-oxobutanoate => isoleucine (module M00019, complete in this genome)
1. Pyruvate => (S)-2-Acetolactate. (S)-2-Acetolactate + CO2 <=> 2 Pyruvate (R00226, EC 2.2.1.6). Catalysed by acetolactate synthase I/II/III large subunit: ilvB (Pan97_42740); acetolactate synthase I/III small subunit: ilvH (Pan97_00750).
2. (S)-2-Acetolactate <=> 3-Hydroxy-3-methyl-2-oxobutanoic acid (R05071, EC 1.1.1.86). Catalysed by ketol-acid reductoisomerase: ilvC (Pan97_00760).
3. 3-Hydroxy-3-methyl-2-oxobutanoic acid => (R)-2,3-Dihydroxy-3-methylbutanoate. (R)-2,3-Dihydroxy-3-methylbutanoate + NADP+ <=> 3-Hydroxy-3-methyl-2-oxobutanoic acid + NADPH + H+ (R04440, EC 1.1.1.86). Catalysed by ketol-acid reductoisomerase: ilvC.
Alternative to steps 2-3: (S)-2-Acetolactate => (R)-2,3-Dihydroxy-3-methylbutanoate. (R)-2,3-Dihydroxy-3-methylbutanoate + NADP+ <=> (S)-2-Acetolactate + NADPH + H+ (R04439, EC 1.1.1.86). Catalysed by ketol-acid reductoisomerase: ilvC.
4. (R)-2,3-Dihydroxy-3-methylbutanoate => 3-Methyl-2-oxobutanoic acid. (R)-2,3-Dihydroxy-3-methylbutanoate <=> 3-Methyl-2-oxobutanoic acid + H2O (R04441, EC 4.2.1.9). Catalysed by dihydroxy-acid dehydratase: ilvD_1 (Pan97_07850), ilvD_2 (Pan97_15010).
5. 3-Methyl-2-oxobutanoic acid <=> L-Valine. L-Valine + 2-Oxoglutarate <=> 3-Methyl-2-oxobutanoic acid + L-Glutamate (R01214, EC 2.6.1.42). Catalysed by branched-chain amino acid aminotransferase: dat (Pan97_37590), ilvE (Pan97_47610).
6. New starting compound: 2-Oxobutanoate => (S)-2-Aceto-2-hydroxybutanoate. Pyruvate + 2-Oxobutanoate <=> (S)-2-Aceto-2-hydroxybutanoate + CO2 (R08648, EC 2.2.1.6). Catalysed by acetolactate synthase I/II/III large subunit: ilvB; acetolactate synthase I/III small subunit: ilvH.
7. (S)-2-Aceto-2-hydroxybutanoate <=> (R)-3-Hydroxy-3-methyl-2-oxopentanoate (R05069, EC 1.1.1.86). Catalysed by ketol-acid reductoisomerase: ilvC.
8. (R)-3-Hydroxy-3-methyl-2-oxopentanoate => (R)-2,3-Dihydroxy-3-methylpentanoate. (R)-2,3-Dihydroxy-3-methylpentanoate + NADP+ <=> (R)-3-Hydroxy-3-methyl-2-oxopentanoate + NADPH + H+ (R05068, EC 1.1.1.86). Catalysed by ketol-acid reductoisomerase: ilvC.
9. (R)-2,3-Dihydroxy-3-methylpentanoate => (S)-3-Methyl-2-oxopentanoic acid. (R)-2,3-Dihydroxy-3-methylpentanoate <=> (S)-3-Methyl-2-oxopentanoic acid + H2O (R05070, EC 4.2.1.9). Catalysed by dihydroxy-acid dehydratase: ilvD_1, ilvD_2.
10. (S)-3-Methyl-2-oxopentanoic acid <=> L-Isoleucine. L-Isoleucine + 2-Oxoglutarate <=> (S)-3-Methyl-2-oxopentanoic acid + L-Glutamate (R02199, EC 2.6.1.42). Catalysed by branched-chain amino acid aminotransferase: dat, ilvE.

## Ornithine biosynthesis, glutamate => ornithine (module M00028, complete in this genome)
1. L-Glutamate => N-Acetyl-L-glutamate. Acetyl-CoA + L-Glutamate <=> CoA + N-Acetyl-L-glutamate (R00259, EC 2.3.1.1). Catalysed by glutamate N-acetyltransferase / amino-acid N-acetyltransferase: argJ (Pan97_35950).
2. N-Acetyl-L-glutamate => N-Acetyl-L-glutamate 5-phosphate. ATP + N-Acetyl-L-glutamate <=> ADP + N-Acetyl-L-glutamate 5-phosphate (R02649, EC 2.7.2.8). Catalysed by acetylglutamate kinase: argB (Pan97_50560).
3. N-Acetyl-L-glutamate 5-phosphate => N-Acetyl-L-glutamate 5-semialdehyde. N-Acetyl-L-glutamate 5-semialdehyde + Orthophosphate + NADP+ <=> N-Acetyl-L-glutamate 5-phosphate + NADPH + H+ (R03443, EC 1.2.1.38). Catalysed by N-acetyl-gamma-glutamyl-phosphate reductase: argC (Pan97_35960).
4. N-Acetyl-L-glutamate 5-semialdehyde => N-Acetylornithine. N-Acetylornithine + 2-Oxoglutarate <=> N-Acetyl-L-glutamate 5-semialdehyde + L-Glutamate (R02283, EC 2.6.1.11). Catalysed by acetylornithine/N-succinyldiaminopimelate aminotransferase: argD_2 (Pan97_50550).
5. N-Acetylornithine => L-Ornithine. N-Acetylornithine + H2O <=> Acetate + L-Ornithine (R00669, EC 3.5.1.16). Catalysed by acetylornithine deacetylase: argE (Pan97_13550). Alternatively: N-Acetylornithine + L-Glutamate <=> L-Ornithine + N-Acetyl-L-glutamate (R02282, EC 2.3.1.35). Catalysed by glutamate N-acetyltransferase / amino-acid N-acetyltransferase: argJ.

## Citrate cycle, first carbon oxidation, oxaloacetate => 2-oxoglutarate (module M00010, complete in this genome)
1. Oxaloacetate + Acetyl-CoA => Citrate. Citrate + CoA <=> Acetyl-CoA + H2O + Oxaloacetate (R00351, EC 2.3.3.1). Catalysed by citrate synthase: gltA2 (Pan97_42980).
2. Citrate => Isocitrate. Citrate <=> cis-Aconitate + H2O (R01325, EC 4.2.1.3). Catalysed by aconitate hydratase: acn (Pan97_24010). Then: Isocitrate <=> cis-Aconitate + H2O (R01900, EC 4.2.1.3). Catalysed by aconitate hydratase: acn. Alternatively: Citrate <=> Isocitrate (R01324, EC 4.2.1.3). Catalysed by aconitate hydratase: acn.
3. Isocitrate => 2-Oxoglutarate. Isocitrate + NAD+ <=> 2-Oxoglutarate + CO2 + NADH + H+ (R00709, EC 1.1.1.41). Catalysed by isocitrate dehydrogenase (NAD+): icd_1 (Pan97_08720), icd_2 (Pan97_23290).

## Leucine biosynthesis, 2-oxoisovalerate => 2-oxoisocaproate (module M00432, complete in this genome)
1. 3-Methyl-2-oxobutanoic acid + Acetyl-CoA => alpha-Isopropylmalate. alpha-Isopropylmalate + CoA <=> Acetyl-CoA + 3-Methyl-2-oxobutanoic acid + H2O (R01213, EC 2.3.3.13). Catalysed by 2-isopropylmalate synthase: leuA_1 (Pan97_12260), leuA_2 (Pan97_30570).
2. alpha-Isopropylmalate => (2R,3S)-3-Isopropylmalate. alpha-Isopropylmalate <=> 2-Isopropylmaleate + H2O (R03968, EC 4.2.1.33). Catalysed by 3-isopropylmalate/(R)-2-methylmalate dehydratase large subunit: leuC (Pan97_20550); 3-isopropylmalate/(R)-2-methylmalate dehydratase small subunit: leuD1 (Pan97_20560). Then: (2R,3S)-3-Isopropylmalate <=> 2-Isopropylmaleate + H2O (R04001, EC 4.2.1.33). Catalysed by 3-isopropylmalate/(R)-2-methylmalate dehydratase large subunit: leuC; 3-isopropylmalate/(R)-2-methylmalate dehydratase small subunit: leuD1.
3. (2R,3S)-3-Isopropylmalate => 4-Methyl-2-oxopentanoate. (2R,3S)-3-Isopropylmalate + NAD+ <=> (2S)-2-Isopropyl-3-oxosuccinate + NADH + H+ (R04426, EC 1.1.1.85). Catalysed by 3-isopropylmalate dehydrogenase: leuB_1 (Pan97_12370), leuB_2 (Pan97_28350). Then: 4-Methyl-2-oxopentanoate + CO2 <=> (2S)-2-Isopropyl-3-oxosuccinate (R01652). Non-enzymatic.

## Ectoine biosynthesis, aspartate => ectoine (module M00033, complete in this genome)
1. L-Aspartate => 4-Phospho-L-aspartate. ATP + L-Aspartate <=> ADP + 4-Phospho-L-aspartate (R00480, EC 2.7.2.4). Catalysed by aspartate kinase: lysC (Pan97_30520).
2. 4-Phospho-L-aspartate => L-Aspartate 4-semialdehyde. L-Aspartate 4-semialdehyde + Orthophosphate + NADP+ <=> 4-Phospho-L-aspartate + NADPH + H+ (R02291, EC 1.2.1.11). Catalysed by aspartate-semialdehyde dehydrogenase: asd2 (Pan97_17260).
3. L-Aspartate 4-semialdehyde => L-2,4-Diaminobutanoate. L-Glutamate + L-Aspartate 4-semialdehyde <=> 2-Oxoglutarate + L-2,4-Diaminobutanoate (R06977, EC 2.6.1.76). Catalysed by diaminobutyrate-2-oxoglutarate transaminase: ectB (Pan97_41990).
4. L-2,4-Diaminobutanoate => N(gamma)-Acetyldiaminobutyrate. L-2,4-Diaminobutanoate + Acetyl-CoA <=> N(gamma)-Acetyldiaminobutyrate + CoA (R06978, EC 2.3.1.178). Catalysed by L-2,4-diaminobutyric acid acetyltransferase: ectA (Pan97_42000).
5. N(gamma)-Acetyldiaminobutyrate => Ectoine. N(gamma)-Acetyldiaminobutyrate <=> H2O + Ectoine (R06979, EC 4.2.1.108). Catalysed by L-ectoine synthase: ectC (Pan97_41980).

## Isoleucine biosynthesis, pyruvate => 2-oxobutanoate (module M00535, partly present)
1. Pyruvate => (R)-2-Methylmalate. Reaction R07399. No gene is listed for this step.
2. (R)-2-Methylmalate => 2-Methylmaleate. (R)-2-Methylmalate <=> 2-Methylmaleate + H2O (R03896, EC 4.2.1.35). Catalysed by 3-isopropylmalate/(R)-2-methylmalate dehydratase large subunit: leuC; 3-isopropylmalate/(R)-2-methylmalate dehydratase small subunit: leuD1.
3. 2-Methylmaleate => D-erythro-3-Methylmalate. 2-Methylmaleate + H2O <=> D-erythro-3-Methylmalate (R03898, EC 4.2.1.35). Catalysed by 3-isopropylmalate/(R)-2-methylmalate dehydratase large subunit: leuC; 3-isopropylmalate/(R)-2-methylmalate dehydratase small subunit: leuD1.
4. D-erythro-3-Methylmalate => 2-Oxobutanoate. 2-Oxobutanoate + CO2 + NADH + H+ <=> D-erythro-3-Methylmalate + NAD+ (R00994, EC 1.1.1.85). Catalysed by 3-isopropylmalate dehydrogenase: leuB_1, leuB_2.

## Further reactions
Links 2-Oxoglutarate + L-Phenylalanine and L-Glutamate + Phenylpyruvate. L-Phenylalanine + 2-Oxoglutarate <=> Phenylpyruvate + L-Glutamate (R00694, EC 2.6.1.1). Catalysed by aspartate aminotransferase: Pan97_18180; aspartate aminotransferase: aspC_1 (Pan97_01420).
Links 2-Oxoglutarate + L-Tyrosine and L-Glutamate + 3-(4-Hydroxyphenyl)pyruvate. L-Tyrosine + 2-Oxoglutarate <=> 3-(4-Hydroxyphenyl)pyruvate + L-Glutamate (R00734, EC 2.6.1.1). Catalysed by aspartate aminotransferase: Pan97_18180; aspartate aminotransferase: aspC_1.
2-Oxoglutarate => Succinyl-CoA. 2 Reduced ferredoxin + Succinyl-CoA + CO2 + 2 H+ <=> 2 Oxidized ferredoxin + 2-Oxoglutarate + CoA (R01197, EC 1.2.7.11, 1.2.7.3). Catalysed by 2-oxoglutarate/2-oxoacid ferredoxin oxidoreductase subunit alpha: korA (Pan97_37240); 2-oxoglutarate/2-oxoacid ferredoxin oxidoreductase subunit beta: korB (Pan97_37230).
2-Oxoglutarate => Succinyl-CoA. 2-Oxoglutarate + CoA + NAD+ <=> Succinyl-CoA + CO2 + NADH + H+ (R08549, EC 1.2.1.105). Catalysed by 2-oxoglutarate dehydrogenase E1 component: sucA (Pan97_27730); dihydrolipoyl dehydrogenase: lpdA (Pan97_30430); 2-oxoglutarate dehydrogenase E2 component (dihydrolipoamide succinyltransferase): sucB (Pan97_27720).
2-Oxoadipate => Glutaryl-CoA. 2-Oxoadipate + CoA + NAD+ <=> Glutaryl-CoA + CO2 + NADH + H+ (R01933, EC 1.2.1.-). Catalysed by dihydrolipoyl dehydrogenase: lpdA; 2-oxoglutarate dehydrogenase E2 component (dihydrolipoamide succinyltransferase): sucB.
Pyruvate => Acetyl-CoA. Pyruvate + CoA + NAD+ <=> Acetyl-CoA + CO2 + NADH + H+ (R00209, EC 1.2.1.104). Catalysed by pyruvate dehydrogenase E1 component subunit alpha: acoA (Pan97_15990); pyruvate dehydrogenase E1 component subunit beta: pdhB (Pan97_15980); pyruvate dehydrogenase E1 component: aceE (Pan97_30420); dihydrolipoyl dehydrogenase: lpdA; pyruvate dehydrogenase E2 component (dihydrolipoyllysine-residue acetyltransferase): pdhC_1 (Pan97_15970), pdhC_2 (Pan97_30410).
Pyruvate => Acetyl-CoA. 2 Reduced ferredoxin + Acetyl-CoA + CO2 + 2 H+ <=> 2 Oxidized ferredoxin + Pyruvate + CoA (R01196, EC 1.2.7.11). Catalysed by 2-oxoglutarate/2-oxoacid ferredoxin oxidoreductase subunit alpha: korA; 2-oxoglutarate/2-oxoacid ferredoxin oxidoreductase subunit beta: korB.
3-Methyl-2-oxobutanoic acid => 2-Methylpropanoyl-CoA. 3-Methyl-2-oxobutanoic acid + CoA + NAD+ <=> 2-Methylpropanoyl-CoA + CO2 + NADH + H+ (R01210, EC 1.2.1.25). Catalysed by dihydrolipoyl dehydrogenase: lpdA.
2-Oxobutanoate <=> (S)-2-Aminobutanoate. (S)-2-Aminobutanoate + 2-Oxoglutarate <=> 2-Oxobutanoate + L-Glutamate (R10991, EC 2.6.1.42). Catalysed by branched-chain amino acid aminotransferase: dat, ilvE.
(S)-3-Methyl-2-oxopentanoic acid => (S)-2-Methylbutanoyl-CoA. (S)-3-Methyl-2-oxopentanoic acid + CoA + NAD+ <=> (S)-2-Methylbutanoyl-CoA + CO2 + NADH + H+ (R03171, EC 1.2.1.25). Catalysed by dihydrolipoyl dehydrogenase: lpdA.
Oxaloacetate <=> L-Aspartate. L-Aspartate + 2-Oxoglutarate <=> Oxaloacetate + L-Glutamate (R00355, EC 2.6.1.1). Catalysed by aspartate aminotransferase: Pan97_18180; aspartate aminotransferase: aspC_1.
alpha-Isopropylmalate => (2R,3S)-3-Isopropylmalate. (2R,3S)-3-Isopropylmalate <=> alpha-Isopropylmalate (R10170, EC 4.2.1.33). Catalysed by 3-isopropylmalate/(R)-2-methylmalate dehydratase large subunit: leuC; 3-isopropylmalate/(R)-2-methylmalate dehydratase small subunit: leuD1.
(2R,3S)-3-Isopropylmalate => 4-Methyl-2-oxopentanoate. (2R,3S)-3-Isopropylmalate + NAD+ <=> 4-Methyl-2-oxopentanoate + CO2 + NADH + H+ (R10052, EC 1.1.1.85). Catalysed by 3-isopropylmalate dehydrogenase: leuB_1, leuB_2.
4-Methyl-2-oxopentanoate <=> L-Leucine. L-Leucine + 2-Oxoglutarate <=> 4-Methyl-2-oxopentanoate + L-Glutamate (R01090, EC 2.6.1.42). Catalysed by branched-chain amino acid aminotransferase: dat, ilvE.
4-Methyl-2-oxopentanoate => 3-Methylbutanoyl-CoA. 4-Methyl-2-oxopentanoate + CoA + NAD+ <=> 3-Methylbutanoyl-CoA + CO2 + NADH + H+ (R01651, EC 1.2.1.25). Catalysed by dihydrolipoyl dehydrogenase: lpdA.
2-(2'-Methylthio)ethylmalic acid <=> 3-(2'-Methylthio)ethylmalic acid (R08620, EC 4.2.1.170). Catalysed by 3-isopropylmalate/(R)-2-methylmalate dehydratase large subunit: leuC.
Links 2-Oxo-5-methylthiopentanoic acid and Homomethionine. 2-Oxo-5-methylthiopentanoic acid + L-Amino acid <=> Homomethionine + 2-Oxo acid (R08622, EC 2.6.1.-). Catalysed by branched-chain amino acid aminotransferase: dat, ilvE.
2-(3'-Methylthio)propylmalic acid <=> 3-(3'-Methylthio)propylmalic acid (R08624, EC 4.2.1.170). Catalysed by 3-isopropylmalate/(R)-2-methylmalate dehydratase large subunit: leuC.
Links 2-Oxo-6-methylthiohexanoic acid and Dihomomethionine. 2-Oxo-6-methylthiohexanoic acid + L-Amino acid <=> Dihomomethionine + 2-Oxo acid (R08626, EC 2.6.1.-). Catalysed by branched-chain amino acid aminotransferase: dat, ilvE.
2-(4'-Methylthio)butylmalic acid <=> 3-(4'-Methylthio)butylmalic acid (R08628, EC 4.2.1.170). Catalysed by 3-isopropylmalate/(R)-2-methylmalate dehydratase large subunit: leuC.
2-(5'-Methylthio)pentylmalic acid <=> 3-(5'-Methylthio)pentylmalic acid (R08634, EC 4.2.1.170). Catalysed by 3-isopropylmalate/(R)-2-methylmalate dehydratase large subunit: leuC.
2-(6'-Methylthio)hexylmalic acid <=> 3-(6'-Methylthio)hexylmalic acid (R08641, EC 4.2.1.170). Catalysed by 3-isopropylmalate/(R)-2-methylmalate dehydratase large subunit: leuC.
2-(7'-Methylthio)heptylmalic acid <=> 3-(7'-Methylthio)heptylmalic acid (R08645, EC 4.2.1.170). Catalysed by 3-isopropylmalate/(R)-2-methylmalate dehydratase large subunit: leuC.

## Modules complete in this genome
Valine/isoleucine biosynthesis, pyruvate => valine / 2-oxobutanoate => isoleucine (M00019)
Ornithine biosynthesis, glutamate => ornithine (M00028)
Ectoine biosynthesis, aspartate => ectoine (M00033)
Citrate cycle, first carbon oxidation, oxaloacetate => 2-oxoglutarate (M00010)
Citrate cycle, second carbon oxidation, 2-oxoglutarate => oxaloacetate (M00011)
Leucine biosynthesis, 2-oxoisovalerate => 2-oxoisocaproate (M00432)
Pyruvate oxidation, pyruvate => acetyl-CoA (M00307)
